HOMOSER-METSYN-PWY, METSYN-PWY in an organism or community that the file does not name
Subsystem of Generated from BioCyc Pathway/Genome Database (SMRUCC/GCModeller), a genome-scale metabolic model of an organism or community that the file does not name. It holds 3 reactions and 2 genes.

1. Succinyl-CoA:L-homoserine O-succinyltransferase, EC 2.3.1.46
   L-homoserine + succinyl-CoA => O-succinyl-L-homoserine + CoA  (CCO-CYTOSOL)

2. 4-O-succinyl-L-homoserine:L-cysteine S-(3-amino-3-carboxypropyl)transferase, EC 2.5.1.48
   L-cysteine + O-succinyl-L-homoserine => H+ + succinate + L-cystathionine  (CCO-CYTOSOL)
   Genes: (XC_3635) or (XC_1252)

3. RXN-15131, EC 4.4.1.8
   L-cystathionine => H+ + 2-aminoprop-2-enoate + L-homocysteine  (CCO-CYTOSOL)
   Genes: XC_1252